One subsystem of Acinetobacter baumannii AYE_GCF_000069245.1.seed (wupeng1998/PEAR), a genome-scale metabolic model of Acinetobacter baumannii AYE: 3 reactions and 11 genes.
The model file names no subsystems; reactions are grouped by the subsystem or pathway that their identifiers have in BiGG, VMH, KEGG or MetaCyc, so a group may be only a fragment of its pathway.

1. ATP:glycerol 3-phosphotransferase, EC 2.7.1.30
   ATP + Glycerol => ADP + H+ + Glycerol-3-phosphate  (cytosol)
   Genes: WP_000063780.1

2. Glycerol:NAD+ oxidoreductase, EC 1.1.1.-, 1.1.1.1, 1.1.1.21
   NAD + Glycerol <=> NADH + H+ + D-Glyceraldehyde  (cytosol)
   Genes: WP_001118404.1 or WP_000017859.1 or WP_000069845.1 or mdh [WP_000874704.1]

3. D-Glyceraldehyde:NAD+ oxidoreductase, EC 1.2.1.3
   H2O + NAD + D-Glyceraldehyde => NADH + 2 H+ + Glycerate  (cytosol)
   Genes: WP_001269058.1 or WP_001183470.1 or WP_000123063.1 or WP_001040557.1 or WP_001088252.1 or WP_001165065.1

Subsystem: Glycerolipid metabolism